2024217.0 (lanl/friendlyNets): biotin biosynthesis I
Organism: Prevotella sp. P5-50
9 reactions and 4 genes.
The model file names no subsystems; reactions are grouped by the subsystem or pathway that their identifiers have in BiGG, VMH, KEGG or MetaCyc, so a group may be only a fragment of its pathway.

- S-Adenosyl-L-methionine + Malonyl-acyl-carrierprotein- → S-Adenosyl-homocysteine + Malonyl-acp-methyl-ester in the cytosol. rxn41452_c0 (EC 2.1.1.197), no gene assigned.
- Malonyl-acp-methyl-ester + Malonyl-acyl-carrierprotein- ⇌ CO2 + ACP + 3-Ketoglutaryl-ACP-methyl-ester in the cytosol. 3-oxo-glutaryl-[acp] methyl ester synthase, encoded by WP_094390975.1.
- 3-Ketoglutaryl-ACP-methyl-ester + NADPH + H+ ⇌ 3-Hydroxyglutaryl-ACP-methyl-ester + NADP in the cytosol. 3-oxo-glutaryl-[acp] methyl ester reductase (EC 1.1.1.100), encoded by WP_094391644.1 or WP_254046279.1.
- 3-Hydroxyglutaryl-ACP-methyl-ester → Enoylglutaryl-ACP-methyl-esters + H2O in the cytosol. RXN-11477 (EC 4.2.1.59), encoded by WP_094391660.1.
- NADPH + H+ + Enoylglutaryl-ACP-methyl-esters → Glutaryl-ACP-methyl-esters + NADP in the cytosol. RXN-11478 (EC 1.3.1.10), no gene assigned.
- Malonyl-acyl-carrierprotein- + Glutaryl-ACP-methyl-esters → CO2 + ACP + 3-Ketopimeloyl-ACP-methyl-esters in the cytosol. RXN-11479 (EC 2.3.1.41), no gene assigned.
- 3-Ketopimeloyl-ACP-methyl-esters + NADPH + H+ ⇌ NADP + 3-hydroxypimeloyl-ACP-methyl-esters in the cytosol. 3-oxo-pimeloyl-[acp] methyl ester reductase (EC 1.1.1.100), encoded by WP_094391644.1 or WP_254046279.1.
- 3-hydroxypimeloyl-ACP-methyl-esters → Enoylpimeloyl-ACP-methyl-esters + H2O in the cytosol. RXN-11481 (EC 4.2.1.59), encoded by WP_094391660.1.
- NADPH + H+ + Enoylpimeloyl-ACP-methyl-esters → NADP + O-[S-(6-methoxycarbonylhexanoyl)pantetheine-4'-phosphoryl]-L-serine(1-) residue in the cytosol. RXN-11482 (EC 1.3.1.10), no gene assigned.

Genes: WP_094391644.1, WP_254046279.1, WP_094391660.1, WP_094390975.1